AGORA2 Escherichia coli MP020980 1: Fatty acid synthesis
Organism: Escherichia coli MP020980 1
132 reactions and 11 genes.

reaction | equation | compartment | EC | gene rule | PMID
EAR10M11x: 10-methyl-trans-undec-2-enoyl-ACPNAD+ oxidoreductase (A-specific) | 10-methyl-trans-undec-2-enoyl-ACP + H+ + NADH → 10-methyl-undecanoyl-ACP + NAD+ | cytosol | 1.3.1.9 | ECMP0209801_RS10090 | -
3OAS10M11: 10-methyl-undecanoyl-ACPmalonyl-[acyl-carrier-protein] C-acyltransferase (decarboxylating) | 10-methyl-undecanoyl-ACP + H+ + Malonyl-[acyl-carrier protein] → 12-methyl-3-oxo-tridecanoyl-ACP + acyl carrier protein + CO2 | cytosol | 2.3.1.41 | ECMP0209801_RS08630 and ECMP0209801_RS08610 | -
3OAR12M13: 12-methyl-3-oxo-tridecanoyl-ACPNADP+ oxidoreductase | 12-methyl-3-oxo-tridecanoyl-ACP + H+ + NADPH ⇌ 12-methyl-3-hydroxy-tridecanoyl-ACP + NADP+ | cytosol | 1.1.1.100 | ECMP0209801_RS08620 | -
FAS140ACPrev: Fatty-acyl-ACP synthase (n-C14:0ACP), reversed | acyl carrier protein + CO2 + H2O + Myristoyl-ACP (n-C14:0ACP) + 2 NADP+ → Dodecanoyl-ACP (n-C12:0ACP) + 3 H+ + Malonyl-[acyl-carrier protein] + 2 NADPH | cytosol | - | - | -
3OAS140: 3-oxoacyl-[acyl-carrier-protein] synthase (n-C14:0) | Dodecanoyl-ACP (n-C12:0ACP) + H+ + Malonyl-[acyl-carrier protein] → 3-Oxotetradecanoyl-[acyl-carrier protein] + acyl carrier protein + CO2 | cytosol | 2.3.1.41 | (ECMP0209801_RS08610 and ECMP0209801_RS08630) or ECMP0209801_RS15225 | -
3OAR140: 3-oxoacyl-[acyl-carrier-protein] reductase (n-C14:0) | 3-Oxotetradecanoyl-[acyl-carrier protein] + H+ + NADPH ⇌ (R)-3-Hydroxytetradecanoyl-[acyl-carrier protein] + NADP+ | cytosol | 1.1.1.100 | ECMP0209801_RS08620 | -
3HAD140: 3-hydroxyacyl-[acyl-carrier-protein] dehydratase (n-C14:0) | (R)-3-Hydroxytetradecanoyl-[acyl-carrier protein] → H2O + trans-Tetradec-2-enoyl-[acyl-carrier protein] | cytosol | 4.2.1.59 | - | -
EAR140x: enoyl-[acyl-carrier-protein] reductase (NADH) (n-C14:0) | H+ + NADH + trans-Tetradec-2-enoyl-[acyl-carrier protein] → Myristoyl-ACP (n-C14:0ACP) + NAD+ | cytosol | 1.3.1.9 | ECMP0209801_RS10090 | -
3OAS160: 3-oxoacyl-[acyl-carrier-protein] synthase (n-C16:0) | H+ + Malonyl-[acyl-carrier protein] + Myristoyl-ACP (n-C14:0ACP) → 3-Oxohexadecanoyl-[acyl-carrier protein] + acyl carrier protein + CO2 | cytosol | 2.3.1.41 | (ECMP0209801_RS08610 and ECMP0209801_RS08630) or ECMP0209801_RS15225 | -
3OAR160: 3-oxoacyl-[acyl-carrier-protein] reductase (n-C16:0) | 3-Oxohexadecanoyl-[acyl-carrier protein] + H+ + NADPH ⇌ R-3-hydroxypalmitoyl-[acyl-carrier protein] + NADP+ | cytosol | 1.1.1.100 | ECMP0209801_RS08620 | -
3HAD160: 3-hydroxyacyl-[acyl-carrier-protein] dehydratase (n-C16:0) | R-3-hydroxypalmitoyl-[acyl-carrier protein] → H2O + trans-Hexadec-2-enoyl-[acyl-carrier protein] | cytosol | 4.2.1.59 | - | -
EAR160x: enoyl-[acyl-carrier-protein] reductase (NADH) (n-C16:0) | H+ + NADH + trans-Hexadec-2-enoyl-[acyl-carrier protein] → NAD+ + Palmitoyl-ACP (n-C16:0ACP) | cytosol | 1.3.1.9 | ECMP0209801_RS10090 | -
3OAS180: 3-oxoacyl-[acyl-carrier-protein] synthase (n-C18:0) | H+ + Malonyl-[acyl-carrier protein] + Palmitoyl-ACP (n-C16:0ACP) → 3-Oxooctadecanoyl-[acyl-carrier protein] + acyl carrier protein + CO2 | cytosol | 2.3.1.41 | ECMP0209801_RS08610 and ECMP0209801_RS08630 | -
3OAR180: 3-oxoacyl-[acyl-carrier-protein] reductase (n-C18:0) | 3-Oxooctadecanoyl-[acyl-carrier protein] + H+ + NADPH ⇌ (R)-3-Hydroxyoctadecanoyl-[acyl-carrier protein] + NADP+ | cytosol | 1.1.1.100 | ECMP0209801_RS08620 | -
3HAD180: 3-hydroxyacyl-[acyl-carrier-protein] dehydratase (n-C18:0) | (R)-3-Hydroxyoctadecanoyl-[acyl-carrier protein] → H2O + trans-octadec-2-enoyl-[acyl-carrier protein] | cytosol | 4.2.1.59 | - | -
EAR180x: enoyl-[acyl-carrier-protein] reductase (NADH) (n-C18:0) | H+ + NADH + trans-octadec-2-enoyl-[acyl-carrier protein] → NAD+ + Octadecanoyl-ACP (n-C18:0ACP) | cytosol | 1.3.1.9 | ECMP0209801_RS10090 | -
3OAS100: 3-oxoacyl-[acyl-carrier-protein] synthase (n-C10:0) | H+ + Malonyl-[acyl-carrier protein] + Octanoyl-ACP (n-C8:0ACP) → 3-Oxodecanoyl-[acyl-carrier protein] + acyl carrier protein + CO2 | cytosol | 2.3.1.41 | (ECMP0209801_RS08610 and ECMP0209801_RS08630) or ECMP0209801_RS15225 | -
3OAR100: 3-oxoacyl-[acyl-carrier-protein] reductase (n-C10:0) | 3-Oxodecanoyl-[acyl-carrier protein] + H+ + NADPH ⇌ (R)-3-Hydroxydecanoyl-[acyl-carrier protein] + NADP+ | cytosol | 1.1.1.100 | ECMP0209801_RS08620 | -
3HAD100: 3-hydroxyacyl-[acyl-carrier-protein] dehydratase (n-C10:0) | (R)-3-Hydroxydecanoyl-[acyl-carrier protein] → H2O + trans-Dec-2-enoyl-[acyl-carrier protein] | cytosol | 4.2.1.59 | - | -
EAR100x: enoyl-[acyl-carrier-protein] reductase (NADH) (n-C10:0) | H+ + NADH + trans-Dec-2-enoyl-[acyl-carrier protein] → Decanoyl-ACP (n-C10:0ACP) + NAD+ | cytosol | 1.3.1.9 | ECMP0209801_RS10090 | -
3OAS120: 3-oxoacyl-[acyl-carrier-protein] synthase (n-C12:0) | Decanoyl-ACP (n-C10:0ACP) + H+ + Malonyl-[acyl-carrier protein] → 3-Oxododecanoyl-[acyl-carrier protein] + acyl carrier protein + CO2 | cytosol | 2.3.1.41 | (ECMP0209801_RS08610 and ECMP0209801_RS08630) or ECMP0209801_RS15225 | -
3OAR120: 3-oxoacyl-[acyl-carrier-protein] reductase (n-C12:0) | 3-Oxododecanoyl-[acyl-carrier protein] + H+ + NADPH ⇌ (R)-3-Hydroxydodecanoyl-[acyl-carrier protein] + NADP+ | cytosol | 1.1.1.100 | ECMP0209801_RS08620 | -
3HAD120: 3-hydroxyacyl-[acyl-carrier-protein] dehydratase (n-C12:0) | (R)-3-Hydroxydodecanoyl-[acyl-carrier protein] → H2O + trans-Dodec-2-enoyl-[acyl-carrier protein] | cytosol | 4.2.1.59 | - | -
EAR120x: enoyl-[acyl-carrier-protein] reductase (NADH) (n-C12:0) | H+ + NADH + trans-Dodec-2-enoyl-[acyl-carrier protein] → Dodecanoyl-ACP (n-C12:0ACP) + NAD+ | cytosol | 1.3.1.9 | ECMP0209801_RS10090 | -
3OAS10M12: 10-methyl-dodecanoyl-ACPmalonyl-[acyl-carrier-protein] C-acyltransferase (decarboxylating) | 10-methyl-dodecanoyl-ACP + H+ + Malonyl-[acyl-carrier protein] → 12-methyl-3-oxo-tetra-decanoyl-ACP + acyl carrier protein + CO2 | cytosol | 2.3.1.41 | ECMP0209801_RS08610 and ECMP0209801_RS08630 | -
3OAR12M14: 12-methyl-3-oxo-tetra-decanoyl-ACPNADP+ oxidoreductase | 12-methyl-3-oxo-tetra-decanoyl-ACP + H+ + NADPH ⇌ 12-methyl-3-hydroxy-tetra-decanoyl-ACP + NADP+ | cytosol | 1.1.1.100 | ECMP0209801_RS08620 | -
3HAD12M14: 12-methyl-3-hydroxy-tetra-decanoyl-ACP hydro-lyase | 12-methyl-3-hydroxy-tetra-decanoyl-ACP → 12-methyl-trans-tetra-dec-2-enoyl-ACP + H2O | cytosol | 4.2.1.59 | - | -
EAR12M14x: 12-methyl-trans-tetra-dec-2-enoyl-ACPNAD+ oxidoreductase (A-specific) | 12-methyl-trans-tetra-dec-2-enoyl-ACP + H+ + NADH → 12-methyl-tetra-decanoyl-ACP + NAD+ | cytosol | 1.3.1.9 | ECMP0209801_RS10090 | -
3OAS12M14: 12-methyl-tetra-decanoyl-ACPmalonyl-[acyl-carrier-protein] C-acyltransferase (decarboxylating) | 12-methyl-tetra-decanoyl-ACP + H+ + Malonyl-[acyl-carrier protein] → 14-methyl-3-oxo-hexa-decanoyl-ACP + acyl carrier protein + CO2 | cytosol | 2.3.1.41 | ECMP0209801_RS08630 and ECMP0209801_RS08610 | -
3OAR14M16: 14-methyl-3-oxo-hexa-decanoyl-ACPNADP+ oxidoreductase | 14-methyl-3-oxo-hexa-decanoyl-ACP + H+ + NADPH ⇌ 14-methyl-3-hydroxy-hexa-decanoyl-ACP + NADP+ | cytosol | 1.1.1.100 | ECMP0209801_RS08620 | -
3HAD14M16: 14-methyl-3-hydroxy-hexa-decanoyl-ACP hydro-lyase | 14-methyl-3-hydroxy-hexa-decanoyl-ACP → 14-methyl-trans-hexa-dec-2-enoyl-ACP + H2O | cytosol | 4.2.1.59 | - | -
EAR14M16x: 14-methyl-trans-hexa-dec-2-enoyl-ACPNAD+ oxidoreductase (A-specific) | 14-methyl-trans-hexa-dec-2-enoyl-ACP + H+ + NADH → 14-methyl-hexa-decanoyl-ACP + NAD+ | cytosol | 1.3.1.9 | ECMP0209801_RS10090 | -
3OAS11M12: 11-methyl-dodecanoyl-ACPmalonyl-[acyl-carrier-protein] C-acyltransferase (decarboxylating) | 11-methyl-dodecanoyl-ACP + H+ + Malonyl-[acyl-carrier protein] → 13-methyl-3-oxo-tetra-decanoyl-ACP + acyl carrier protein + CO2 | cytosol | 2.3.1.41 | ECMP0209801_RS08610 and ECMP0209801_RS08630 | -
3OAR13M14: 13-methyl-3-oxo-tetra-decanoyl-ACPNADP+ oxidoreductase | 13-methyl-3-oxo-tetra-decanoyl-ACP + H+ + NADPH ⇌ 13-methyl-3-hydroxy-tetra-decanoyl-ACP + NADP+ | cytosol | 1.1.1.100 | ECMP0209801_RS08620 | -
3HAD13M14: 13-methyl-3-hydroxy-tetra-decanoyl-ACP hydro-lyase | 13-methyl-3-hydroxy-tetra-decanoyl-ACP → 13-methyl-trans-tetra-dec-2-enoyl-ACP + H2O | cytosol | 4.2.1.59 | - | -
EAR13M14x: 13-methyl-trans-tetra-dec-2-enoyl-ACPNAD+ oxidoreductase (A-specific) | 13-methyl-trans-tetra-dec-2-enoyl-ACP + H+ + NADH → 13-methyl-tetra-decanoyl-ACP + NAD+ | cytosol | 1.3.1.9 | ECMP0209801_RS10090 | -
3OAS13M14: 13-methyl-tetra-decanoyl-ACPmalonyl-[acyl-carrier-protein] C-acyltransferase (decarboxylating) | 13-methyl-tetra-decanoyl-ACP + H+ + Malonyl-[acyl-carrier protein] → 15-methyl-3-oxo-hexa-decanoyl-ACP + acyl carrier protein + CO2 | cytosol | 2.3.1.41 | ECMP0209801_RS08630 and ECMP0209801_RS08610 | -
3OAR15M16: 15-methyl-3-oxo-hexa-decanoyl-ACPNADP+ oxidoreductase | 15-methyl-3-oxo-hexa-decanoyl-ACP + H+ + NADPH ⇌ 15-methyl-3-hydroxy-hexa-decanoyl-ACP + NADP+ | cytosol | 1.1.1.100 | ECMP0209801_RS08620 | -
3HAD15M16: 15-methyl-3-hydroxy-hexa-decanoyl-ACP hydro-lyase | 15-methyl-3-hydroxy-hexa-decanoyl-ACP → 15-methyl-trans-hexa-dec-2-enoyl-ACP + H2O | cytosol | 4.2.1.59 | - | -
EAR15M16x: 15-methyl-trans-hexa-dec-2-enoyl-ACPNAD+ oxidoreductase (A-specific) | 15-methyl-trans-hexa-dec-2-enoyl-ACP + H+ + NADH → 15-methyl-hexa-decanoyl-ACP + NAD+ | cytosol | 1.3.1.9 | ECMP0209801_RS10090 | -
3OAS12M13: 12-methyl-tridecanoyl-ACPmalonyl-[acyl-carrier-protein] C-acyltransferase (decarboxylating) | 12-methyl-tridecanoyl-ACP + H+ + Malonyl-[acyl-carrier protein] → 14-methyl-3-oxo-pentadecanoyl-ACP + acyl carrier protein + CO2 | cytosol | 2.3.1.41 | ECMP0209801_RS08610 and ECMP0209801_RS08630 | -
3OAR14M15: 14-methyl-3-oxo-pentadecanoyl-ACPNADP+ oxidoreductase | 14-methyl-3-oxo-pentadecanoyl-ACP + H+ + NADPH ⇌ 14-methyl-3-hydroxy-pentadecanoyl-ACP + NADP+ | cytosol | 1.1.1.100 | ECMP0209801_RS08620 | -
3OAS2M3: 2-methylpropionyl-ACPmalonyl-[acyl-carrier-protein] C-acyltransferase (decarboxylating) | 2-methylpropionyl-ACP,isobutyryl-ACP + H+ + Malonyl-[acyl-carrier protein] → 4-methyl-3-oxo-pentanoyl-ACP + acyl carrier protein + CO2 | cytosol | 2.3.1.41 | ECMP0209801_RS08630 and ECMP0209801_RS08610 | -
3OAR4M5: 4-methyl-3-oxo-pentanoyl-ACPNADP+ oxidoreductase | 4-methyl-3-oxo-pentanoyl-ACP + H+ + NADPH ⇌ 4-methyl-3-hydroxy-pentanoyl-ACP + NADP+ | cytosol | 1.1.1.100 | ECMP0209801_RS08620 | -
3OAS3M4: 3-methylbutanoyl-ACPmalonyl-[acyl-carrier-protein] C-acyltransferase (decarboxylating) | 3-methylbutanoyl-ACP,isovaleryl-ACP + H+ + Malonyl-[acyl-carrier protein] → 5-methyl-3-oxo-hexanoyl-ACP + acyl carrier protein + CO2 | cytosol | 2.3.1.41 | ECMP0209801_RS08630 and ECMP0209801_RS08610 | -
3OAR5M6: 5-methyl-3-oxo-hexanoyl-ACPNADP+ oxidoreductase | 5-methyl-3-oxo-hexanoyl-ACP + H+ + NADPH ⇌ 5-methyl-3-hydroxy-hexanoyl-ACP + NADP+ | cytosol | 1.1.1.100 | ECMP0209801_RS08620 | -
3HAD5M6: 5-methyl-3-hydroxy-hexanoyl-ACP hydro-lyase | 5-methyl-3-hydroxy-hexanoyl-ACP → 5-methyl-trans-hex-2-enoyl-ACP + H2O | cytosol | 4.2.1.59 | - | -
EAR5M6x: 5-methyl-trans-hex-2-enoyl-ACPNAD+ oxidoreductase (A-specific) | 5-methyl-trans-hex-2-enoyl-ACP + H+ + NADH → 5-methyl-hexanoyl-ACP + NAD+ | cytosol | 1.3.1.9 | ECMP0209801_RS10090 | -
3OAS5M6: 5-methyl-hexanoyl-ACPmalonyl-[acyl-carrier-protein] C-acyltransferase (decarboxylating) | 5-methyl-hexanoyl-ACP + H+ + Malonyl-[acyl-carrier protein] → 7-methyl-3-oxo-octanoyl-ACP + acyl carrier protein + CO2 | cytosol | 2.3.1.41 | ECMP0209801_RS08630 and ECMP0209801_RS08610 | -
3OAR7M8: 7-methyl-3-oxo-octanoyl-ACPNADP+ oxidoreductase | 7-methyl-3-oxo-octanoyl-ACP + H+ + NADPH ⇌ 7-methyl-3-hydroxy-octanoyl-ACP + NADP+ | cytosol | 1.1.1.100 | ECMP0209801_RS08620 | -
3HAD7M8: 7-methyl-3-hydroxy-octanoyl-ACP hydro-lyase | 7-methyl-3-hydroxy-octanoyl-ACP → 7-methyl-trans-oct-2-enoyl-ACP + H2O | cytosol | 4.2.1.59 | - | -
EAR7M8x: 7-methyl-trans-oct-2-enoyl-ACPNAD+ oxidoreductase (A-specific) | 7-methyl-trans-oct-2-enoyl-ACP + H+ + NADH → 7-methyl-octanoyl-ACP + NAD+ | cytosol | 1.3.1.9 | ECMP0209801_RS10090 | -
3OAS7M8: 7-methyl-octanoyl-ACPmalonyl-[acyl-carrier-protein] C-acyltransferase (decarboxylating) | 7-methyl-octanoyl-ACP + H+ + Malonyl-[acyl-carrier protein] → 9-methyl-3-oxo-decanoyl-ACP + acyl carrier protein + CO2 | cytosol | 2.3.1.41 | ECMP0209801_RS08610 and ECMP0209801_RS08630 | -
3OAR9M10: 9-methyl-3-oxo-decanoyl-ACPNADP+ oxidoreductase | 9-methyl-3-oxo-decanoyl-ACP + H+ + NADPH ⇌ 9-methyl-3-hydroxy-decanoyl-ACP + NADP+ | cytosol | 1.1.1.100 | ECMP0209801_RS08620 | -
3HAD9M10: 9-methyl-3-hydroxy-decanoyl-ACP hydro-lyase | 9-methyl-3-hydroxy-decanoyl-ACP → 9-methyl-trans-dec-2-enoyl-ACP + H2O | cytosol | 4.2.1.59 | - | -
EAR9M10x: 9-methyl-trans-dec-2-enoyl-ACPNAD+ oxidoreductase (A-specific) | 9-methyl-trans-dec-2-enoyl-ACP + H+ + NADH → 9-methyl-decanoyl-ACP + NAD+ | cytosol | 1.3.1.9 | ECMP0209801_RS10090 | -
3OAS9M10: 9-methyl-decanoyl-ACPmalonyl-[acyl-carrier-protein] C-acyltransferase (decarboxylating) | 9-methyl-decanoyl-ACP + H+ + Malonyl-[acyl-carrier protein] → 11-methyl-3-oxo-dodecanoyl-ACP + acyl carrier protein + CO2 | cytosol | 2.3.1.41 | ECMP0209801_RS08610 and ECMP0209801_RS08630 | -
3OAR11M12: 11-methyl-3-oxo-dodecanoyl-ACPNADP+ oxidoreductase | 11-methyl-3-oxo-dodecanoyl-ACP + H+ + NADPH ⇌ 11-methyl-3-hydroxy-dodecanoyl-ACP + NADP+ | cytosol | 1.1.1.100 | ECMP0209801_RS08620 | -
3HAD11M12: 11-methyl-3-hydroxy-dodecanoyl-ACP hydro-lyase | 11-methyl-3-hydroxy-dodecanoyl-ACP → 11-methyl-trans-dodec-2-enoyl-ACP + H2O | cytosol | 4.2.1.59 | - | -
EAR11M12x: 11-methyl-trans-dodec-2-enoyl-ACPNAD+ oxidoreductase (A-specific) | 11-methyl-trans-dodec-2-enoyl-ACP + H+ + NADH → 11-methyl-dodecanoyl-ACP + NAD+ | cytosol | 1.3.1.9 | ECMP0209801_RS10090 | -
3OAS4M3O6: 4-methyl-3-oxo-hexanoyl-ACPmalonyl-[acyl-carrier-protein] C-acyltransferase (decarboxylating) | 2-methylbutanoyl-ACP,2-methylbutyryl-ACP + H+ + Malonyl-[acyl-carrier protein] → 4-methyl-3-oxo-hexanoyl-ACP + acyl carrier protein + CO2 | cytosol | 2.3.1.41 | ECMP0209801_RS08610 and ECMP0209801_RS08630 | -
3OAR4M6: 4-methyl-3-oxo-hexanoyl-ACPNADP+ oxidoreductase | 4-methyl-3-oxo-hexanoyl-ACP + H+ + NADPH ⇌ 4-methyl-3-hydroxy-hexanoyl-ACP + NADP+ | cytosol | 1.1.1.100 | ECMP0209801_RS08620 | -
3HAD4M6: 4-methyl-3-hydroxy-hexanoyl-ACP hydro-lyase | 4-methyl-3-hydroxy-hexanoyl-ACP → 4-methyl-trans-hex-2-enoyl-ACP + H2O | cytosol | 4.2.1.59 | - | -
EAR4M6x: 4-methyl-trans-hex-2-enoyl-ACPNAD+ oxidoreductase (A-specific) | 4-methyl-trans-hex-2-enoyl-ACP + H+ + NADH → 4-methyl-hexanoyl-ACP + NAD+ | cytosol | 1.3.1.9 | ECMP0209801_RS10090 | -
3OAS4M6: 4-methyl-hexanoyl-ACPmalonyl-[acyl-carrier-protein] C-acyltransferase (decarboxylating) | 4-methyl-hexanoyl-ACP + H+ + Malonyl-[acyl-carrier protein] → 6-methyl-3-oxo-octanoyl-ACP + acyl carrier protein + CO2 | cytosol | 2.3.1.41 | ECMP0209801_RS08610 and ECMP0209801_RS08630 | -
3OAR6M8: 6-methyl-3-oxo-octanoyl-ACPNADP+ oxidoreductase | 6-methyl-3-oxo-octanoyl-ACP + H+ + NADPH ⇌ 6-methyl-3-hydroxy-octanoyl-ACP + NADP+ | cytosol | 1.1.1.100 | ECMP0209801_RS08620 | -
3HAD6M8: 6-methyl-3-hydroxy-octanoyl-ACP hydro-lyase | 6-methyl-3-hydroxy-octanoyl-ACP → 6-methyl-trans-oct-2-enoyl-ACP + H2O | cytosol | 4.2.1.59 | - | -
EAR6M8x: 6-methyl-trans-oct-2-enoyl-ACPNAD+ oxidoreductase (A-specific) | 6-methyl-trans-oct-2-enoyl-ACP + H+ + NADH → 6-methyl-octanoyl-ACP + NAD+ | cytosol | 1.3.1.9 | ECMP0209801_RS10090 | -
3OAS6M8: 6-methyl-octanoyl-ACPmalonyl-[acyl-carrier-protein] C-acyltransferase (decarboxylating) | 6-methyl-octanoyl-ACP + H+ + Malonyl-[acyl-carrier protein] → 8-methyl-3-oxo-decanoyl-ACP + acyl carrier protein + CO2 | cytosol | 2.3.1.41 | ECMP0209801_RS08610 and ECMP0209801_RS08630 | -
3OAR8M10: 8-methyl-3-oxo-decanoyl-ACPNADP+ oxidoreductase | 8-methyl-3-oxo-decanoyl-ACP + H+ + NADPH ⇌ 8-methyl-3-hydroxy-decanoyl-ACP + NADP+ | cytosol | 1.1.1.100 | ECMP0209801_RS08620 | -
3HAD8M10: 8-methyl-3-hydroxy-decanoyl-ACP hydro-lyase | 8-methyl-3-hydroxy-decanoyl-ACP → 8-methyl-trans-dec-2-enoyl-ACP + H2O | cytosol | 4.2.1.59 | - | -
EAR8M10x: 8-methyl-trans-dec-2-enoyl-ACPNAD+ oxidoreductase (A-specific) | 8-methyl-trans-dec-2-enoyl-ACP + H+ + NADH → 8-methyl-decanoyl-ACP + NAD+ | cytosol | 1.3.1.9 | ECMP0209801_RS10090 | -
3OAS8M10: 8-methyl-decanoyl-ACPmalonyl-[acyl-carrier-protein] C-acyltransferase (decarboxylating) | 8-methyl-decanoyl-ACP + H+ + Malonyl-[acyl-carrier protein] → 10-methyl-3-oxo-dodecanoyl-ACP + acyl carrier protein + CO2 | cytosol | 2.3.1.41 | ECMP0209801_RS08630 and ECMP0209801_RS08610 | -
3OAR10M12: 10-methyl-3-oxo-dodecanoyl-ACPNADP+ oxidoreductase | 10-methyl-3-oxo-dodecanoyl-ACP + H+ + NADPH ⇌ 10-methyl-3-hydroxy-dodecanoyl-ACP + NADP+ | cytosol | 1.1.1.100 | ECMP0209801_RS08620 | -
3HAD10M12: 10-methyl-3-hydroxy-dodecanoyl-ACP hydro-lyase | 10-methyl-3-hydroxy-dodecanoyl-ACP → 10-methyl-trans-dodec-2-enoyl-ACP + H2O | cytosol | 4.2.1.59 | - | -
EAR10M12x: 10-methyl-trans-dodec-2-enoyl-ACPNAD+ oxidoreductase (A-specific) | 10-methyl-trans-dodec-2-enoyl-ACP + H+ + NADH → 10-methyl-dodecanoyl-ACP + NAD+ | cytosol | 1.3.1.9 | ECMP0209801_RS10090 | -
3OAS4M5: 4-methyl-pentanoyl-ACPmalonyl-[acyl-carrier-protein] C-acyltransferase (decarboxylating) | 4-methyl-pentanoyl-ACP + H+ + Malonyl-[acyl-carrier protein] → 6-methyl-3-oxo-heptanoyl-ACP + acyl carrier protein + CO2 | cytosol | 2.3.1.41 | ECMP0209801_RS08630 and ECMP0209801_RS08610 | -
3OAR6M7: 6-methyl-3-oxo-heptanoyl-ACPNADP+ oxidoreductase | 6-methyl-3-oxo-heptanoyl-ACP + H+ + NADPH ⇌ 6-methyl-3-hydroxy-heptanoyl-ACP + NADP+ | cytosol | 1.1.1.100 | ECMP0209801_RS08620 | -
3OAS60: 3-oxoacyl-[acyl-carrier-protein] synthase (n-C6:0) | Butyryl-ACP (n-C4:0ACP) + H+ + Malonyl-[acyl-carrier protein] → 3-Oxohexanoyl-[acyl-carrier protein] + acyl carrier protein + CO2 | cytosol | 2.3.1.41 | (ECMP0209801_RS08630 and ECMP0209801_RS08610) or ECMP0209801_RS15225 | -
3OAR60: 3-oxoacyl-[acyl-carrier-protein] reductase (n-C6:0) | 3-Oxohexanoyl-[acyl-carrier protein] + H+ + NADPH ⇌ (R)-3-Hydroxyhexanoyl-[acyl-carrier protein] + NADP+ | cytosol | 1.1.1.100 | ECMP0209801_RS08620 | -
3HAD60: 3-hydroxyacyl-[acyl-carrier-protein] dehydratase (n-C6:0) | (R)-3-Hydroxyhexanoyl-[acyl-carrier protein] → H2O + trans-Hex-2-enoyl-[acyl-carrier protein] | cytosol | 4.2.1.59 | - | -
EAR60x: enoyl-[acyl-carrier-protein] reductase (NADH) (n-C6:0) | H+ + NADH + trans-Hex-2-enoyl-[acyl-carrier protein] → Hexanoyl-ACP (n-C6:0ACP) + NAD+ | cytosol | 1.3.1.9 | ECMP0209801_RS10090 | -
3OAS80: 3-oxoacyl-[acyl-carrier-protein] synthase (n-C8:0) | H+ + Hexanoyl-ACP (n-C6:0ACP) + Malonyl-[acyl-carrier protein] → 3-Oxooctanoyl-[acyl-carrier protein] + acyl carrier protein + CO2 | cytosol | 2.3.1.41 | (ECMP0209801_RS08610 and ECMP0209801_RS08630) or ECMP0209801_RS15225 | -
3OAR80: 3-oxoacyl-[acyl-carrier-protein] reductase (n-C8:0) | 3-Oxooctanoyl-[acyl-carrier protein] + H+ + NADPH ⇌ (R)-3-Hydroxyoctanoyl-[acyl-carrier protein] + NADP+ | cytosol | 1.1.1.100 | ECMP0209801_RS08620 | -
3HAD80: 3-hydroxyacyl-[acyl-carrier-protein] dehydratase (n-C8:0) | (R)-3-Hydroxyoctanoyl-[acyl-carrier protein] → H2O + trans-Oct-2-enoyl-[acyl-carrier protein] | cytosol | 4.2.1.59 | - | -
EAR80x: enoyl-[acyl-carrier-protein] reductase (NADH) (n-C8:0) | H+ + NADH + trans-Oct-2-enoyl-[acyl-carrier protein] → NAD+ + Octanoyl-ACP (n-C8:0ACP) | cytosol | 1.3.1.9 | ECMP0209801_RS10090 | -
3OAS6M7: 6-methyl-heptanoyl-ACPmalonyl-[acyl-carrier-protein] C-acyltransferase (decarboxylating) | 6-methyl-heptanoyl-ACP + H+ + Malonyl-[acyl-carrier protein] → 8-methyl-3-oxo-nonanoyl-ACP + acyl carrier protein + CO2 | cytosol | 2.3.1.41 | ECMP0209801_RS08610 and ECMP0209801_RS08630 | -
3OAR8M9: 8-methyl-3-oxo-nonanoyl-ACPNADP+ oxidoreductase | 8-methyl-3-oxo-nonanoyl-ACP + H+ + NADPH ⇌ 8-methyl-3-hydroxy-nonanoyl-ACP + NADP+ | cytosol | 1.1.1.100 | ECMP0209801_RS08620 | -
3OAS8M9: 8-methyl-nonanoyl-ACPmalonyl-[acyl-carrier-protein] C-acyltransferase (decarboxylating) | 8-methyl-nonanoyl-ACP + H+ + Malonyl-[acyl-carrier protein] → 10-methyl-3-oxo-undecanoyl-ACP + acyl carrier protein + CO2 | cytosol | 2.3.1.41 | ECMP0209801_RS08610 and ECMP0209801_RS08630 | -
3OAR10M11: 10-methyl-3-oxo-undecanoyl-ACPNADP+ oxidoreductase | 10-methyl-3-oxo-undecanoyl-ACP + H+ + NADPH ⇌ 10-methyl-3-hydroxy-undecanoyl-ACP + NADP+ | cytosol | 1.1.1.100 | ECMP0209801_RS08620 | -
KAS14: beta-ketoacyl-ACP synthase | Acetyl-ACP + H+ + Malonyl-[acyl-carrier protein] → acyl carrier protein + Acetoacetyl-ACP + CO2 | cytosol | 2.3.1.41 | (ECMP0209801_RS08630 and ECMP0209801_RS08610) or ECMP0209801_RS15225 | -
3OAR40: 3-oxoacyl-[acyl-carrier-protein] reductase (n-C4:0) | Acetoacetyl-ACP + H+ + NADPH ⇌ (3R)-3-Hydroxyacyl-[acyl-carrier protein] + NADP+ | cytosol | 1.1.1.100 | ECMP0209801_RS08620 | -
3HAD40: 3-hydroxyacyl-[acyl-carrier-protein] dehydratase (n-C4:0) | (3R)-3-Hydroxyacyl-[acyl-carrier protein] → But-2-enoyl-[acyl-carrier protein] + H2O | cytosol | 4.2.1.59 | - | -
EAR40x: enoyl-[acyl-carrier-protein] reductase (NADH) (n-C4:0) | But-2-enoyl-[acyl-carrier protein] + H+ + NADH → Butyryl-ACP (n-C4:0ACP) + NAD+ | cytosol | 1.3.1.9 | ECMP0209801_RS10090 | -
EAR12M13x: 12-methyl-trans-tridec-2-enoyl-ACPNAD+ oxidoreductase (A-specific) | 12-methyl-trans-tridec-2-enoyl-ACP + H+ + NADH → 12-methyl-tridecanoyl-ACP + NAD+ | cytosol | 1.3.1.9 | ECMP0209801_RS10090 | -
EAR14M15x: 14-methyl-trans-pentadec-2-enoyl-ACPNAD+ oxidoreductase (A-specific) | 14-methyl-trans-pentadec-2-enoyl-ACP + H+ + NADH → 14-methyl-pentadecanoyl-ACP + NAD+ | cytosol | 1.3.1.9 | ECMP0209801_RS10090 | -
EAR4M5x: 4-methyl-trans-pent-2-enoyl-ACPNAD+ oxidoreductase (A-specific) | 4-methyl-trans-pent-2-enoyl-ACP + H+ + NADH → 4-methyl-pentanoyl-ACP + NAD+ | cytosol | 1.3.1.9 | ECMP0209801_RS10090 | -
EAR6M7x: 6-methyl-trans-hept-2-enoyl-ACPNAD+ oxidoreductase (A-specific) | 6-methyl-trans-hept-2-enoyl-ACP + H+ + NADH → 6-methyl-heptanoyl-ACP + NAD+ | cytosol | 1.3.1.9 | ECMP0209801_RS10090 | -
EAR8M9x: 8-methyl-trans-non-2-enoyl-ACPNAD+ oxidoreductase (A-specific) | 8-methyl-trans-non-2-enoyl-ACP + H+ + NADH → 8-methyl-nonanoyl-ACP + NAD+ | cytosol | 1.3.1.9 | ECMP0209801_RS10090 | -
ECOAH12: 3-hydroxyacyl-CoA dehydratase (3-hydroxyisobutyryl-CoA) | 2-Methylprop-2-enoyl-CoA + H2O → (S)-3-Hydroxyisobutyryl-CoA | cytosol | 4.2.1.17 | ECMP0209801_RS24845 or ECMP0209801_RS15310 | -
ECOAH9: 2-Methylprop-2-enoyl-CoA (2-Methylbut-2-enoyl-CoA) | 2-methylcrotonoyl-CoA(4-) + H2O ⇌ (2S,3S)-3-hydroxy-2-methylbutanoyl-CoA(4-) | cytosol | 4.2.1.17 | ECMP0209801_RS15310 or ECMP0209801_RS24845 | -
HACD9: 3-hydroxyacyl-CoA dehydrogenase (2-Methylacetoacetyl-CoA) | (2S,3S)-3-hydroxy-2-methylbutanoyl-CoA(4-) + NAD+ ⇌ 2-methylacetoacetyl-CoA(4-) + H+ + NADH | cytosol | 1.1.1.35 | (unknown gene and (ECMP0209801_RS24845 or ECMP0209801_RS15310)) or (ECMP0209801_RS15310 or ECMP0209801_RS24845) | -
FACOAL140i: Fatty-Acid- Coenzyme A Ligase (Tetradecanoate) | ATP + CoA + tetradecanoate (n-C14:0) → AMP + Diphosphate + Tetradecanoyl-CoA (n-C14:0CoA) | cytosol | 6.2.1.3 | WP_001295492.1 or ECMP0209801_RS12465 | -
FACOAL160i: C160 Fatty Acid Activation | ATP + CoA + Hexadecanoate (n-C16:0) → AMP + Palmitoyl-CoA (n-C16:0CoA) + Diphosphate | cytosol | 6.2.1.3 | ECMP0209801_RS12465 or WP_001295492.1 | -
FACOAL161: Fatty-Acid- Coenzyme A Ligase (Hexadecenoate) | ATP + CoA + Hexadecenoate (n-C16:1) ⇌ AMP + Hexadecenoyl-CoA (n-C16:1CoA) + Diphosphate | cytosol | - | ECMP0209801_RS12465 or WP_001295492.1 | -
FACOAL180i: C180 Fatty Acid Activation | ATP + CoA + octadecanoate (n-C18:0) → AMP + Diphosphate + Stearoyl-CoA (n-C18:0CoA) | cytosol | 6.2.1.3 | ECMP0209801_RS12465 or WP_001295492.1 | -
FACOAL181i: C181 Fatty Acid Activation | ATP + CoA + octadecenoate (n-C18:1) → AMP + Octadecenoyl-CoA (n-C18:1CoA) + Diphosphate | cytosol | 6.2.1.3 | ECMP0209801_RS12465 or WP_001295492.1 | -
FACOALAI15: fatty-acid--CoA ligase (ANTEISO15) | ATP + CoA + Fatty acid (Anteiso-C15:0) ⇌ fa4coa,Anteiso-C15:0 CoA Anteisopentadecanoyl-CoA + AMP + Diphosphate | cytosol | 6.2.1.3 | ECMP0209801_RS12465 or WP_001295492.1 | -
FACOALAI17: fatty-acid--CoA ligase (ANTEISO17) | ATP + CoA + Fatty acid (Anteiso-C17:0) ⇌ fa12coa,Anteiso-C17:0 CoA Anteisoheptadecanoyl-CoA + AMP + Diphosphate | cytosol | 6.2.1.3 | ECMP0209801_RS12465 or WP_001295492.1 | -
FACOALI14: fatty-acid--CoA ligase (ISO14) | ATP + CoA + Fatty acid (Iso-C14:0) ⇌ AMP + fa1coa,Iso-C14:0 CoA Isotetradecanoyl-CoA + Diphosphate | cytosol | 6.2.1.3 | ECMP0209801_RS12465 or WP_001295492.1 | -
FACOALI15: fatty-acid--CoA ligase (ISO15) | ATP + CoA + Fatty acid (Iso-C15:0) ⇌ AMP + fa3coa,Iso-C15:0 CoA Isopentadecanoyl-CoA + Diphosphate | cytosol | 6.2.1.3 | ECMP0209801_RS12465 or WP_001295492.1 | -
FACOALI16: fatty-acid--CoA ligase (ISO16) | ATP + CoA + Fatty acid (iso-C16:0) ⇌ AMP + fa6coa,Iso-C16:0 CoA Isohexadecanoyl-CoA + Diphosphate | cytosol | 6.2.1.3 | WP_001295492.1 or ECMP0209801_RS12465 | -
FACOALI17: fatty-acid--CoA ligase (ISO17) | ATP + CoA + Fatty acid (Iso-C17:0) ⇌ AMP + fa11coa, Iso-C17:0 CoA Isoheptadecanoyl-CoA + Diphosphate | cytosol | 6.2.1.3 | WP_001295492.1 or ECMP0209801_RS12465 | -
HACD1: 3-hydroxyacyl-CoA dehydrogenase (acetoacetyl-CoA) | Acetoacetyl-CoA + H+ + NADH ⇌ (S)-3-hydroxybutanoyl-CoA(4-) + NAD+ | cytosol | 1.1.1.35 | (unknown gene and (ECMP0209801_RS15310 or ECMP0209801_RS24845)) or (ECMP0209801_RS15310 or ECMP0209801_RS24845) | -
ECOAH1: 3-hydroxyacyl-CoA dehydratase (3-hydroxybutanoyl-CoA) | (S)-3-hydroxybutanoyl-CoA(4-) ⇌ crotonoyl-CoA(4-) + H2O | cytosol | 4.2.1.17 | ECMP0209801_RS24845 or ECMP0209801_RS15310 | -
HACD2: 3-hydroxyacyl-CoA dehydrogenase (3-oxohexanoyl-CoA) | 3-Oxohexanoyl-CoA + H+ + NADH ⇌ (S)-3-Hydroxyhexanoyl-CoA + NAD+ | cytosol | 1.1.1.35 | (unknown gene and (ECMP0209801_RS15310 or ECMP0209801_RS24845)) or (ECMP0209801_RS24845 or ECMP0209801_RS15310) | -
HACD3: 3-hydroxyacyl-CoA dehydrogenase (3-oxooctanoyl-CoA) | 3-Oxooctanoyl-CoA + H+ + NADH ⇌ (S)-3-Hydroxyoctanoyl-CoA + NAD+ | cytosol | 1.1.1.35 | ((ECMP0209801_RS24845 or ECMP0209801_RS15310) and unknown gene) or (ECMP0209801_RS24845 or ECMP0209801_RS15310) | -
ECOAH3: 3-hydroxyacyl-CoA dehydratase (3-hydroxyoctanoyl-CoA) | (S)-3-Hydroxyoctanoyl-CoA ⇌ H2O + trans-Oct-2-enoyl-CoA | cytosol | 4.2.1.17 | ECMP0209801_RS15310 or ECMP0209801_RS24845 | -
HACD4: 3-hydroxyacyl-CoA dehydrogenase (3-oxodecanoyl-CoA) | 3-Oxodecanoyl-CoA + H+ + NADH ⇌ (S)-3-Hydroxydecanoyl-CoA + NAD+ | cytosol | 1.1.1.35 | ((ECMP0209801_RS15310 or ECMP0209801_RS24845) and unknown gene) or (ECMP0209801_RS24845 or ECMP0209801_RS15310) | -
ECOAH4: 3-hydroxyacyl-CoA dehydratase (3-hydroxydecanoyl-CoA) | (S)-3-Hydroxydecanoyl-CoA ⇌ trans-Dec-2-enoyl-CoA + H2O | cytosol | 4.2.1.17 | ECMP0209801_RS15310 or ECMP0209801_RS24845 | -
HACD5: 3-hydroxyacyl-CoA dehydrogenase (3-oxododecanoyl-CoA) | 3-Oxododecanoyl-CoA + H+ + NADH ⇌ (S)-3-Hydroxydodecanoyl-CoA + NAD+ | cytosol | 1.1.1.35 | (unknown gene and (ECMP0209801_RS15310 or ECMP0209801_RS24845)) or (ECMP0209801_RS24845 or ECMP0209801_RS15310) | -
ECOAH5: 3-hydroxyacyl-CoA dehydratase (3-hydroxydodecanoyl-CoA) | (S)-3-Hydroxydodecanoyl-CoA ⇌ trans-Dodec-2-enoyl-CoA + H2O | cytosol | 4.2.1.17 | ECMP0209801_RS24845 or ECMP0209801_RS15310 | -
HACD6: 3-hydroxyacyl-CoA dehydrogenase (3-oxotetradecanoyl-CoA) | 3-Oxotetradecanoyl-CoA + H+ + NADH ⇌ (S)-3-Hydroxytetradecanoyl-CoA + NAD+ | cytosol | 1.1.1.35 | (unknown gene and (ECMP0209801_RS15310 or ECMP0209801_RS24845)) or (ECMP0209801_RS15310 or ECMP0209801_RS24845) | -
ECOAH6: 3-hydroxyacyl-CoA dehydratase (3-hydroxytetradecanoyl-CoA) | (S)-3-Hydroxytetradecanoyl-CoA ⇌ H2O + trans-Tetradec-2-enoyl-CoA | cytosol | 4.2.1.17 | ECMP0209801_RS15310 or ECMP0209801_RS24845 | -
HACD7: 3-hydroxyacyl-CoA dehydrogenase (3-oxohexadecanoyl-CoA) | 3-oxopalmitoyl-CoA(4-) + H+ + NADH ⇌ (S)-3-Hydroxyhexadecanoyl-CoA + NAD+ | cytosol | 1.1.1.35 | (unknown gene and (ECMP0209801_RS15310 or ECMP0209801_RS24845)) or (ECMP0209801_RS15310 or ECMP0209801_RS24845) | -
ECOAH7: 3-hydroxyacyl-CoA dehydratase (3-hydroxyhexadecanoyl-CoA) | (S)-3-Hydroxyhexadecanoyl-CoA ⇌ H2O + trans-Hexadec-2-enoyl-CoA | cytosol | 4.2.1.17 | ECMP0209801_RS24845 or ECMP0209801_RS15310 | -
HADPCOADH3: 3-hydroxyadipyl-CoA dehydrogenase (NADH) | (3S)-3-Hydroxyadipyl-CoA + NAD+ → H+ + NADH + 3-Oxoadipyl-CoA | cytosol | 1.1.1.35 | ((ECMP0209801_RS15310 or ECMP0209801_RS24845) and unknown gene) or (ECMP0209801_RS15310 or ECMP0209801_RS24845) | -
RE0578C: Palmitoyl Coenzyme A Hydrolase | docosanoylcoa + H2O ⇌ CoA + Behenic acid + H+ | cytosol | - | ECMP0209801_RS00995 or ECMP0209801_RS19880 | -
RE0579C: Palmitoyl Coenzyme A Hydrolase | H2O + tetracosanoyl-CoA (n-C24:0CoA) ⇌ CoA + H+ + lignocerate | cytosol | 3.1.2.2 | ECMP0209801_RS00995 or ECMP0209801_RS19880 | -
RE3237C: RE3237 | H2O + nervonyl coenzyme A ⇌ CoA + H+ + nervonate | cytosol | - | ECMP0209801_RS19880 or ECMP0209801_RS00995 | -
RE3238C: RE3238 | 11-cis-eicosenoyl-CoA + H2O ⇌ Eicosenoic acid + CoA + H+ | cytosol | - | ECMP0209801_RS19880 or ECMP0209801_RS00995 | -
RE3239C: RE3239 | cis-13-docosenoyl-CoA + H2O ⇌ CoA + docosenoic acid (C22:1) + H+ | cytosol | - | ECMP0209801_RS19880 or ECMP0209801_RS00995 | -